Results_151015_negative_control_0.25_iMM904_NADcorrected_1127_FTHFLm_YPD_g_m_n_c (tlawrence3/Tasmanian-Devil): Methionine Metabolism
Organism: Saccharomyces cerevisiae S288C
9 reactions and 11 genes.
The model file names no subsystems; reactions are grouped by the subsystem or pathway that their identifiers have in BiGG, VMH, KEGG or MetaCyc, so a group may be only a fragment of its pathway.

- L_Cystathionine => L_Homocysteine + Pyruvate in the peroxisome. Cystathione b lyase  peroxisomal (EC 4.4.1.8), encoded by STR3 [YGL184C].
- Acetyl_CoA + L_Homoserine <=> O Acetyl L homoserine + Coenzyme_A in the cytosol. Homoserine O trans acetylase (EC 2.3.1.31), encoded by MET2 [YNL277W].
- O Acetyl L homoserine => Acetate + L_Homocysteine in the cytosol. O acetylhomoserine  thiol  lyase (EC 2.5.1.49), encoded by MET17 [YLR303W].
- L_Homocysteine + L_Serine => L_Cystathionine in the cytosol. Cystathionine beta synthase (EC 4.2.1.22), encoded by CYS4 [YGR155W].
- L_Cystathionine => 2_Oxobutanoate + L_Cysteine in the cytosol. Cystathionine g lyase (EC 4.4.1.1), encoded by CYS3 [YAL012W].
- S Adenosyl L methionine + L_Homocysteine => S Adenosyl L homocysteine + L_Methionine in the cytosol. Homocysteine S-methyltransferase (EC 2.1.1, 2.1.1.10), encoded by SAM4 [YPL273W] or MHT1 [YLL062C].
- S Adenosyl L homocysteine => Adenosine + L_Homocysteine in the cytosol. Adenosylhomocysteinase (EC 3.3.1.1), encoded by SAH1 [YER043C].
- 5_Methyltetrahydrofolate + L_Homocysteine => L_Methionine + 5 6 7 8 Tetrahydrofolate in the cytosol. Methionine synthase (EC 2.1.1.13), encoded by MET6 [YER091C].
- AMP + L_Methionine => S Adenosyl L methionine in the cytosol. Methionine adenosyltransferase (EC 2.5.1.6), encoded by SAM2 [YDR502C] or SAM1 [YLR180W].